Cardiolipin Biosynthesis CL(18:1(9Z)/22:5(7Z,10Z,13Z,16Z,19Z)/20:2(11Z,14Z)/18:2(9Z,12Z)) (SMP0216171, PW217864)

Organism: Homo sapiens
Category: Metabolite Pathway / Metabolic

Description:
Cardiolipin (CL) is an important component of the inner mitochondrial membrane where it constitutes about 20% of the total lipid composition. It is essential for the optimal function of numerous enzymes that are involved in mitochondrial energy metabolism (Wikipedia). Cardiolipin biosynthesis occurs mainly in the mitochondria, but there also exists an alternative synthesis route for CDP-diacylglycerol that takes place in the endoplasmic reticulum. This second route may supplement this pathway. All membrane-localized enzymes are coloured dark green in the image. First, dihydroxyacetone phosphate (or glycerone phosphate) from glycolysis is used by the cytosolic enzyme glycerol-3-phosphate dehydrogenase [NAD(+)] to synthesize sn-glycerol 3-phosphate. Second, the mitochondrial outer membrane enzyme glycerol-3-phosphate acyltransferase esterifies an acyl-group to the sn-1 position of sn-glycerol 3-phosphate to form 1-acyl-sn-glycerol 3-phosphate (lysophosphatidic acid or LPA). Third, the enzyme 1-acyl-sn-glycerol-3-phosphate acyltransferase converts LPA into phosphatidic acid (PA or 1,2-diacyl-sn-glycerol 3-phosphate) by esterifying an acyl-group to the sn-2 position of the glycerol backbone. PA is then transferred to the inner mitochondrial membrane to continue cardiolipin synthesis. Fourth, magnesium-dependent phosphatidate cytidylyltransferase catalyzes the conversion of PA into CDP-diacylglycerol. Fifth, CDP-diacylglycerol--glycerol-3-phosphate 3-phosphatidyltransferase synthesizes phosphatidylglycerophosphate (PGP). Sixth, phosphatidylglycerophosphatase and protein-tyrosine phosphatase dephosphorylates PGP to form phosphatidylglycerol (PG). Last, cardiolipin synthase catalyzes the synthesis of cardiolipin by transferring a phosphatidyl group from a second CDP-diacylglycerol to PG. It requires a divalent metal cation cofactor.

Reactions among these elements:
1. Dihydroxyacetone phosphate + NADH => Glycerol 3-phosphate + NAD; catalyst: Glycerol-3-phosphate dehydrogenase [NAD(+)], cytoplasmic (GPD1)
2. Oleoyl-CoA + Glycerol 3-phosphate => Coenzyme A + LysoPA(18:1(9Z)/0:0); catalyst: Glycerol-3-phosphate acyltransferase (GPAM), glycerol-3-phosphate acyltransferase
3. LysoPA(18:1(9Z)/0:0) + Clupanodonoyl-CoA => PA(18:1(9Z)/22:5(7Z,10Z,13Z,16Z,19Z)) + Coenzyme A; catalyst: 1-Acyl-sn-glycerol-3-phosphate acyltransferase epsilon (AGPAT5)
4. Cytidine triphosphate + PA(18:1(9Z)/22:5(7Z,10Z,13Z,16Z,19Z)) => Pyrophosphate + CDP-DG(18:1(9Z)/22:5(7Z,10Z,13Z,16Z,19Z)); catalyst: Phosphatidate cytidylyltransferase 2 (CDS2)
5. CDP-DG(18:1(9Z)/22:5(7Z,10Z,13Z,16Z,19Z)) + Glycerol 3-phosphate => PGP(18:1(9Z)/22:5(7Z,10Z,13Z,16Z,19Z)) + Cytidine monophosphate; catalyst: CDP-diacylglycerol--glycerol-3-phosphate 3-phosphatidyltransferase, mitochondrial (PGS1)

Proteins:
Glycerol-3-phosphate dehydrogenase [NAD(+)], cytoplasmic (GPD1, P21695); 1-Acyl-sn-glycerol-3-phosphate acyltransferase epsilon (AGPAT5, Q9NUQ2); Phosphatidate cytidylyltransferase 2 (CDS2, O95674); CDP-diacylglycerol--glycerol-3-phosphate 3-phosphatidyltransferase, mitochondrial (PGS1, Q32NB8); Phosphatidylglycerophosphatase and protein-tyrosine phosphatase 1 (PTPMT1, Q8WUK0); Cardiolipin synthase (CRLS1, Q9UJA2); Glycerol-3-phosphate acyltransferase

Genes in the diagram:
GPAM

Metabolites:
CDP-DG(18:1(9Z)/22:5(7Z,10Z,13Z,16Z,19Z)); CDP-DG(20:2(11Z,14Z)/18:2(9Z,12Z)); Clupanodonoyl-CoA; Coenzyme A; Cytidine monophosphate; Cytidine triphosphate; Dihydroxyacetone phosphate; Glycerol 3-phosphate; Hydrogen Ion; LysoPA(18:1(9Z)/0:0); NAD; NADH; Oleoyl-CoA; PA(18:1(9Z)/22:5(7Z,10Z,13Z,16Z,19Z)); PG(16:0/16:0); PGP(18:1(9Z)/22:5(7Z,10Z,13Z,16Z,19Z)); Phosphate; Pyrophosphate; Water

References:
PMID 16678169, PMID 21173190, PMID 22409430, PMID 18238778, PMID 16460752, PMID 24549054, PMID 7772607, PMID 14702039, PMID 17974005